Synthesis and degradation of ketone bodies in Burkholderia cenocepacia (strain MC0-3)
Subsystem of Path2Models BMID000000141051, a genome-scale metabolic model of Burkholderia cenocepacia (strain MC0-3). It holds 5 reactions and 18 genes.
The model assigns no subsystems; reactions are grouped by the KEGG pathway of their KEGG reaction, so a group may be only a fragment of its pathway. Arrows are two-way because the pipeline did not curate directions.

1. (R)-3-Hydroxybutanoate:NAD+ oxidoreductase, EC 1.1.1.30
   (R)-3-hydroxybutanoate + NAD(+) <-> H(+) + NADH(2-) + acetoacetate  (intracellular)
   Genes: Bcenmc03_2236 or Bcenmc03_4526 or MetaCyc_GHD9_4604_MONOMER or MetaCyc_GHD9_2298_MONOMER

2. (S)-3-hydroxy-3-methylglutaryl-CoA acetoacetate-lyase (acetyl-CoA-forming), EC 4.1.3.4
   acetoacetate + acetyl-CoA(4-) <-> (3S)-3-hydroxy-3-methylglutaryl-CoA(5-)  (intracellular)
   Genes: Bcenmc03_1664 or Bcenmc03_2980 or Bcenmc03_4804 or MetaCyc_GHD9_3054_MONOMER

3. Acetoacetate carboxy-lyase (acetone-forming), EC 4.1.1.4
   H(+) + acetoacetate <-> CO(2) + acetone  (intracellular)
   Genes: Bcenmc03_4525

4. succinyl-CoA:acetoacetate CoA-transferase, EC 2.8.3.5
   acetoacetate + succinyl-CoA(5-) <-> acetoacetyl-CoA(4-) + succinate(2-)  (intracellular)
   Genes: Bcenmc03_1443 or Bcenmc03_1444

5. Acetyl-CoA:acetyl-CoA C-acetyltransferase, EC 2.3.1.16, 2.3.1.9
   CoA + acetoacetyl-CoA(4-) <-> 2 acetyl-CoA(4-)  (intracellular)
   Genes: Bcenmc03_0514 or Bcenmc03_1814 or Bcenmc03_1927 or Bcenmc03_2783 or Bcenmc03_6708 or Bcenmc03_6768 or Bcenmc03_6898